Transport in an organism or community that the file does not name
Subsystem of 1018 (emmaatlls/git_repository_emma), a genome-scale metabolic model of an organism or community that the file does not name. It holds 121 reactions and 129 genes.
The model file names no subsystems; reactions are grouped by the subsystem or pathway that their identifiers have in BiGG, VMH, KEGG or MetaCyc, so a group may be only a fragment of its pathway.

reaction | equation | compartment | EC | gene rule | PMID
2PGLYCt6: 2 Phosphoglycolate transport inout via proton symport | 2-Phosphoglycolate [extracellular space] + H+ [extracellular space] ⇌ 2-Phosphoglycolate [cytosol] + H+ [cytosol] | several | - | - | -
ACGApts: N-Acetyl-D-glucosamine transport via PEP:Pyr PTS | N-Acetyl-D-glucosamine [extracellular space] + Phosphoenolpyruvate [cytosol] → N-Acetyl-D-glucosamine 6-phosphate [cytosol] + Pyruvate [cytosol] | several | - | ALHEKM_06999 and ALHEKM_07000 | -
GALpts: Galactose transport via PTS | D-Galactose [extracellular space] + Phosphoenolpyruvate [cytosol] ⇌ D-Galactose 6-phosphate [cytosol] + Pyruvate [cytosol] | several | - | ALHEKM_06999 and ALHEKM_07000 | -
ADNt2: Adenosine transport in via proton symport | Adenosine [extracellular space] + H+ [extracellular space] → Adenosine [cytosol] + H+ [cytosol] | several | - | ALHEKM_03552 | -
ALAabc: L-alanine transport via ABC system | L-Alanine [extracellular space] + ATP [cytosol] + H2O [cytosol] → ADP [cytosol] + L-Alanine [cytosol] + H+ [cytosol] + Phosphate [cytosol] | several | - | ALHEKM_04863 or ALHEKM_06816 or (ALHEKM_02015 and ALHEKM_02017 and ALHEKM_04396 and ALHEKM_05808 and ALHEKM_07144) | -
ARBTpts: Arbutin transport via PEPPyr PTS | Arbutin [extracellular space] + Phosphoenolpyruvate [cytosol] → Arbutin 6-phosphate [cytosol] + Pyruvate [cytosol] | several | - | ALHEKM_07000 or (ALHEKM_06999 and ALHEKM_07000) | -
ASCBpts: L-ascorbate transport via PEP:Pyr PTS | L-Ascorbate [extracellular space] + Phosphoenolpyruvate [cytosol] → L-ascorbate-6-phosphate [cytosol] + Pyruvate [cytosol] | several | - | ALHEKM_06999 and ALHEKM_07000 | -
ASPabc: L-aspartate transport via ABC system | L-Aspartate [extracellular space] + ATP [cytosol] + H2O [cytosol] → ADP [cytosol] + L-Aspartate [cytosol] + H+ [cytosol] + Phosphate [cytosol] | several | 3.6.3.21 | ALHEKM_04863 or ALHEKM_06816 or (ALHEKM_04863 and ALHEKM_06816) or (ALHEKM_02647 and ALHEKM_05584 and ALHEKM_05585) | -
BUTSabc: Butanesulfonate transport via ABC system | ATP [cytosol] + Butanesulfonate [extracellular space] + H2O [cytosol] → ADP [cytosol] + Butanesulfonate [cytosol] + H+ [cytosol] + Phosphate [cytosol] | several | - | ALHEKM_01244 and ALHEKM_01245 | -
CCPpp: Cytochrome c peroxidase | 2 Ferrocytochrome c C42H53FeN8O6S2 [cytosol] + Hydrogen peroxide [periplasm] → 2 Ferricytochrome c C42H52FeN8O6S2 [cytosol] + 2 H2O [periplasm] | several | - | ALHEKM_03858 | -
CD2t4: Cadminum transport out via antiport | Cadmium [cytosol] + H+ [extracellular space] + Potassium [extracellular space] → Cadmium [extracellular space] + H+ [cytosol] + Potassium [cytosol] | several | - | ALHEKM_01700 | -
CHLabc: Choline transport via ABC system | ATP [cytosol] + Choline [extracellular space] + H2O [cytosol] → ADP [cytosol] + Choline [cytosol] + H+ [cytosol] + Phosphate [cytosol] | several | - | ALHEKM_04405 | -
CHSTEROLt_1: MNXR1163 | ATP [cytosol] + Chsterol c [extracellular space] + H2O [cytosol] → ADP [cytosol] + Chsterol c [cytosol] + H+ [cytosol] + Phosphate [cytosol] | several | - | - | -
CRO4t3: Chromate transport out via proton antiport | Chromate [cytosol] + H+ [extracellular space] → Chromate [extracellular space] + H+ [cytosol] | several | - | ALHEKM_04023 | -
CSNt2: Cytosine transport in via proton symport | Cytosine [extracellular space] + H+ [extracellular space] → Cytosine [cytosol] + H+ [cytosol] | several | - | ALHEKM_03552 or ALHEKM_03755 | -
CYSabc: L-cysteine transport via ABC system | ATP [cytosol] + L-Cysteine [extracellular space] + H2O [cytosol] → ADP [cytosol] + L-Cysteine [cytosol] + H+ [cytosol] + Phosphate [cytosol] | several | 3.6.3.21 | ALHEKM_04863 or ALHEKM_06816 or (ALHEKM_02578 and ALHEKM_04556 and ALHEKM_07321) | -
DIPEPabc1: Dipeptide transport via ABC system  ala asp | Ala L asp L [extracellular space] + ATP [cytosol] + H2O [cytosol] → ADP [cytosol] + Ala L asp L [cytosol] + H+ [cytosol] + Phosphate [cytosol] | several | - | ALHEKM_01198 and ALHEKM_01885 and ALHEKM_05101 | -
DIPEPabc10: Dipeptide transport via ABC system  gly glu | ATP [cytosol] + Gly glu L [extracellular space] + H2O [cytosol] → ADP [cytosol] + Gly glu L [cytosol] + H+ [cytosol] + Phosphate [cytosol] | several | - | ALHEKM_01198 and ALHEKM_01885 and ALHEKM_05101 | -
DIPEPabc12: Dipeptide transport via ABC system  met ala | ATP [cytosol] + H2O [cytosol] + Met L ala L C8H16N2O3S [extracellular space] → ADP [cytosol] + H+ [cytosol] + Met L ala L C8H16N2O3S [cytosol] + Phosphate [cytosol] | several | - | ALHEKM_01198 and ALHEKM_01885 and ALHEKM_05101 | -
DIPEPabc13: Dipeptide transport via ABC system  gly asp | ATP [cytosol] + Gly asp L [extracellular space] + H2O [cytosol] → ADP [cytosol] + Gly asp L [cytosol] + H+ [cytosol] + Phosphate [cytosol] | several | - | ALHEKM_01198 and ALHEKM_01885 and ALHEKM_05101 | -
DIPEPabc14: Dipeptide transport via ABC system  gly pro L | ATP [cytosol] + Gly pro L C7H12N2O3 [extracellular space] + H2O [cytosol] → ADP [cytosol] + Gly pro L C7H12N2O3 [cytosol] + H+ [cytosol] + Phosphate [cytosol] | several | - | ALHEKM_01198 and ALHEKM_01885 and ALHEKM_05101 | -
DIPEPabc15: Dipeptide transport via ABC system  cgly | ATP [cytosol] + Cys Gly [extracellular space] + H2O [cytosol] → ADP [cytosol] + Cys Gly [cytosol] + H+ [cytosol] + Phosphate [cytosol] | several | - | ALHEKM_01198 and ALHEKM_01885 and ALHEKM_05101 | -
DIPEPabc3: Dipeptide transport via ABC system  ala glu | Ala L glu L [extracellular space] + ATP [cytosol] + H2O [cytosol] → ADP [cytosol] + Ala L glu L [cytosol] + H+ [cytosol] + Phosphate [cytosol] | several | - | ALHEKM_01198 and ALHEKM_01885 and ALHEKM_05101 | -
DIPEPabc8: Dipeptide transport via ABC system  gly asn | ATP [cytosol] + Gly asn L [extracellular space] + H2O [cytosol] → ADP [cytosol] + Gly asn L [cytosol] + H+ [cytosol] + Phosphate [cytosol] | several | - | ALHEKM_01198 and ALHEKM_01885 and ALHEKM_05101 | -
ETHSabc: Ethanesulfonate transport via ABC system | ATP [cytosol] + Ethanesulfonate [extracellular space] + H2O [cytosol] → ADP [cytosol] + Ethanesulfonate [cytosol] + H+ [cytosol] + Phosphate [cytosol] | several | - | ALHEKM_01244 and ALHEKM_01245 | -
FE2abc: Iron (II) transport via ABC system | ATP [cytosol] + Fe2+ [extracellular space] + H2O [cytosol] → ADP [cytosol] + Fe2+ [cytosol] + H+ [cytosol] + Phosphate [cytosol] | several | - | ALHEKM_02200 or ALHEKM_03306 or ALHEKM_04045 | -
FE3abc: Iron (III) transport via ABC system | ATP [cytosol] + Iron (Fe3+) [extracellular space] + H2O [cytosol] → ADP [cytosol] + Iron (Fe3+) [cytosol] + H+ [cytosol] + Phosphate [cytosol] | several | 3.6.3.30 | ALHEKM_01990 or ALHEKM_03304 or ALHEKM_03306 | -
FRUpts: D-fructose transport via PEP:Pyr PTS | D-Fructose [extracellular space] + Phosphoenolpyruvate [cytosol] → D-Fructose 1-phosphate [cytosol] + Pyruvate [cytosol] | several | - | ALHEKM_06042 or ALHEKM_06998 or (ALHEKM_06042 and ALHEKM_06999 and ALHEKM_07000) or (ALHEKM_06998 and ALHEKM_06999 and ALHEKM_07000) | -
FUMt2r: Fumarate reversible transport via symport | Fumarate [extracellular space] + H+ [extracellular space] → Fumarate [cytosol] + H+ [cytosol] | several | - | ALHEKM_04753 | -
GALCTNt2r: D-galactonate transport via proton symport, reversible | D-Galactonate [extracellular space] + H+ [extracellular space] → D-Galactonate [cytosol] + H+ [cytosol] | several | - | ALHEKM_06997 | -
GALCTRt2: Galactarate transport in via proton symport | D Galactarate [extracellular space] + H+ [extracellular space] → D Galactarate [cytosol] + H+ [cytosol] | several | - | - | -
GALTpts: Galactitol transport via PEP:Pyr PTS | Galactitol [extracellular space] + Phosphoenolpyruvate [cytosol] → Galactitol 1-phosphate [cytosol] + Pyruvate [cytosol] | several | - | ALHEKM_06999 and ALHEKM_07000 | -
GALURt2r: D-galacturonate transport via proton symport, reversible | D-Galacturonate [extracellular space] + H+ [extracellular space] → D-Galacturonate [cytosol] + H+ [cytosol] | several | - | ALHEKM_02797 | -
GALabc: D-galactose transport via ABC system | ATP [cytosol] + D-Galactose [extracellular space] + H2O [cytosol] → ADP [cytosol] + D-Galactose [cytosol] + H+ [cytosol] + Phosphate [cytosol] | several | 3.6.3.17 | ALHEKM_06376 | -
GAMpts: D-glucosamine transport via PEP:Pyr PTS | D-Glucosamine [extracellular space] + Phosphoenolpyruvate [cytosol] → D-Glucosamine 6-phosphate [cytosol] + Pyruvate [cytosol] | several | - | ALHEKM_06999 and ALHEKM_07000 | -
GLCURt2r: D-glucuronate transport via proton symport, reversible | D-Glucuronate [extracellular space] + H+ [extracellular space] → D-Glucuronate [cytosol] + H+ [cytosol] | several | - | ALHEKM_02797 | -
GLCabc: D-glucose transport via ABC system | ATP [cytosol] + D-Glucose [extracellular space] + H2O [cytosol] → ADP [cytosol] + D-Glucose [cytosol] + H+ [cytosol] + Phosphate [cytosol] | several | 3.6.3.17 | ALHEKM_06376 or (ALHEKM_01193 and ALHEKM_06377) or (ALHEKM_01192 and ALHEKM_05888 and ALHEKM_06375) | -
GLCpts: D-glucose transport via PEP:Pyr PTS | D-Glucose [extracellular space] + Phosphoenolpyruvate [cytosol] → D-Glucose 6-phosphate [cytosol] + Pyruvate [cytosol] | several | - | ALHEKM_06999 and ALHEKM_07000 | -
GLNabc: L-glutamine transport via ABC system | ATP [cytosol] + L-Glutamine [extracellular space] + H2O [cytosol] → ADP [cytosol] + L-Glutamine [cytosol] + H+ [cytosol] + Phosphate [cytosol] | several | 3.6.3.21 | ALHEKM_01948 or ALHEKM_02266 or ALHEKM_04863 or ALHEKM_06816 or (ALHEKM_02811 and ALHEKM_04600) or (ALHEKM_04600 and ALHEKM_05675) or (ALHEKM_04860 and ALHEKM_04861 and ALHEKM_04862 and ALHEKM_04863) | -
GLUabc: L-glutamate transport via ABC system | ATP [cytosol] + L-Glutamate [extracellular space] + H2O [cytosol] → ADP [cytosol] + L-Glutamate [cytosol] + H+ [cytosol] + Phosphate [cytosol] | several | 3.6.3.21 | ALHEKM_04863 or ALHEKM_06816 or ALHEKM_07320 or (ALHEKM_04863 and ALHEKM_06816) or (ALHEKM_02647 and ALHEKM_05584 and ALHEKM_05585) | -
GLUt4: Na+/glutamate symport | L-Glutamate [extracellular space] + Sodium [extracellular space] → L-Glutamate [cytosol] + Sodium [cytosol] | several | - | ALHEKM_05015 | -
GLYBabc: Glycine betaine transport via ABC system | ATP [cytosol] + Glycine betaine [extracellular space] + H2O [cytosol] → ADP [cytosol] + Glycine betaine [cytosol] + H+ [cytosol] + Phosphate [cytosol] | several | - | ALHEKM_00156 or ALHEKM_04405 | -
GLYC3Pabc: Sn-Glycerol 3-phosphate transport via ABC system | ATP [cytosol] + Glycerol 3-phosphate [extracellular space] + H2O [cytosol] → ADP [cytosol] + Glycerol 3-phosphate [cytosol] + H+ [cytosol] + Phosphate [cytosol] | several | 3.6.3.20 | ALHEKM_03777 or (ALHEKM_03777 and ALHEKM_05885) | -
GLYabcpp: Glycine transport via ABC system | ATP [cytosol] + Glycine [periplasm] + H2O [cytosol] → ADP [cytosol] + Glycine [cytosol] + H+ [cytosol] + Phosphate [cytosol] | several | - | (ALHEKM_01461 and ALHEKM_02884 and ALHEKM_07007) or (ALHEKM_00958 and ALHEKM_00959 and ALHEKM_00960 and ALHEKM_00961) | -
GTHRDt2_1: Glutathione transport | ATP [cytosol] + Reduced glutathione [extracellular space] + H2O [cytosol] → ADP [cytosol] + Reduced glutathione [cytosol] + H+ [cytosol] + Phosphate [cytosol] | several | - | ALHEKM_01201 or ALHEKM_06620 or (ALHEKM_02578 and ALHEKM_07321) or (ALHEKM_04863 and ALHEKM_07321) or (ALHEKM_05103 and ALHEKM_06620) | -
H2St1: H2s transport (diffusion) | Hydrogen sulfide [cytosol] ⇌ Hydrogen sulfide [extracellular space] | several | - | none (spontaneous) | -
HEXSabc: Hexanesulfonate transport via ABC system | ATP [cytosol] + H2O [cytosol] + Hexanesulfonate [extracellular space] → ADP [cytosol] + H+ [cytosol] + Hexanesulfonate [cytosol] + Phosphate [cytosol] | several | - | ALHEKM_01244 and ALHEKM_01245 | -
HISabc: L-histidine transport via ABC system | ATP [cytosol] + H2O [cytosol] + L-Histidine [extracellular space] → ADP [cytosol] + H+ [cytosol] + L-Histidine [cytosol] + Phosphate [cytosol] | several | 3.6.3.21 | ALHEKM_01234 or ALHEKM_04863 or ALHEKM_06816 or ALHEKM_07319 or ALHEKM_07320 | -
ILEabc: L-isoleucine transport via ABC system | ATP [cytosol] + H2O [cytosol] + L-Isoleucine [extracellular space] → ADP [cytosol] + H+ [cytosol] + L-Isoleucine [cytosol] + Phosphate [cytosol] | several | - | ALHEKM_04863 or ALHEKM_06816 or (ALHEKM_02015 and ALHEKM_02017 and ALHEKM_04396 and ALHEKM_05808 and ALHEKM_07144) | -
INSTabc: Inositol transport in via ABC transport | ATP [cytosol] + H2O [cytosol] + Myo-Inositol [extracellular space] → ADP [cytosol] + H+ [cytosol] + Myo-Inositol [cytosol] + Phosphate [cytosol] | several | - | ALHEKM_05885 | -
INSt2: Inosine transport in via proton symport | H+ [extracellular space] + Inosine [extracellular space] → H+ [cytosol] + Inosine [cytosol] | several | - | ALHEKM_03552 | -
ISTNTabc: Isethionate transport via ABC system | ATP [cytosol] + H2O [cytosol] + Isethionate [extracellular space] → ADP [cytosol] + H+ [cytosol] + Isethionate [cytosol] + Phosphate [cytosol] | several | - | ALHEKM_01244 and ALHEKM_01245 | -
LCTSabc: Lactose transport via ABC system (import) | ATP [cytosol] + H2O [cytosol] + Lactose [extracellular space] → ADP [cytosol] + H+ [cytosol] + Lactose [cytosol] + Phosphate [cytosol] | several | - | ALHEKM_01191 | -
LCYSTabc: Cysteate transport via ABC system | L-Cysteate [extracellular space] + ATP [cytosol] + H2O [cytosol] → L-Cysteate [cytosol] + ADP [cytosol] + H+ [cytosol] + Phosphate [cytosol] | several | - | ALHEKM_01244 and ALHEKM_01245 | -
LEUabc: L-leucine transport via ABC system | ATP [cytosol] + H2O [cytosol] + L-Leucine [extracellular space] → ADP [cytosol] + H+ [cytosol] + L-Leucine [cytosol] + Phosphate [cytosol] | several | - | ALHEKM_04863 or ALHEKM_06816 or (ALHEKM_02015 and ALHEKM_02017 and ALHEKM_04396 and ALHEKM_05808 and ALHEKM_07144) | -
LYSt3r: L lysine transport out via proton antiport reversible | H+ [extracellular space] + L-Lysine [cytosol] → H+ [cytosol] + L-Lysine [extracellular space] | several | - | ALHEKM_01471 or ALHEKM_03741 | -
MALTHPabc | ATP [cytosol] + H2O [cytosol] + Maltoheptaose [extracellular space] → ADP [cytosol] + H+ [cytosol] + Maltoheptaose [cytosol] + Phosphate [cytosol] | several | - | ALHEKM_01192 and ALHEKM_05888 and ALHEKM_06375 | -
MALTHXabc: Maltohexaose transport via ABC system | ATP [cytosol] + H2O [cytosol] + Maltohexaose [extracellular space] → ADP [cytosol] + H+ [cytosol] + Maltohexaose [cytosol] + Phosphate [cytosol] | several | - | ALHEKM_06375 and ALHEKM_06378 | -
MALTTRabc: Maltotriose transport via ABC system | ATP [cytosol] + H2O [cytosol] + Maltotriose [extracellular space] → ADP [cytosol] + H+ [cytosol] + Maltotriose [cytosol] + Phosphate [cytosol] | several | 3.6.3 | ALHEKM_01190 or ALHEKM_06376 or (ALHEKM_06375 and ALHEKM_06378) | -
MALTabc: Maltose transport via ABC system | ATP [cytosol] + H2O [cytosol] + Maltose [extracellular space] → ADP [cytosol] + H+ [cytosol] + Maltose [cytosol] + Phosphate [cytosol] | several | 3.6.3.19 | ALHEKM_01190 or ALHEKM_05888 or ALHEKM_06375 or ALHEKM_06376 or ALHEKM_06378 or (ALHEKM_01193 and ALHEKM_06377) or (ALHEKM_01192 and ALHEKM_05888 and ALHEKM_06375) | -
MALTpts: Maltose transport via PEP:Pyr PTS | Maltose [extracellular space] + Phosphoenolpyruvate [cytosol] → Maltose 6'-phosphate [cytosol] + Pyruvate [cytosol] | several | - | ALHEKM_06999 and ALHEKM_07000 | -
MANpts: D-mannose transport via PEP:Pyr PTS | D-Mannose [extracellular space] + Phosphoenolpyruvate [cytosol] → D-Mannose 6-phosphate [cytosol] + Pyruvate [cytosol] | several | - | ALHEKM_06998 or (ALHEKM_06999 and ALHEKM_07000) | -
MELIBabc: Melibiose transport via ABC system (import) | ATP [cytosol] + H2O [cytosol] + Melibiose [extracellular space] → ADP [cytosol] + H+ [cytosol] + Melibiose [cytosol] + Phosphate [cytosol] | several | - | ALHEKM_06376 | -
METDabc: D-methionine transport via ABC system | ATP [cytosol] + H2O [cytosol] + D-Methionine [extracellular space] → ADP [cytosol] + H+ [cytosol] + D-Methionine [cytosol] + Phosphate [cytosol] | several | - | ALHEKM_01205 or ALHEKM_04600 or (ALHEKM_01205 and ALHEKM_01207) | -
METSRabc: L methionine R oxide transport via ABC system | ATP [cytosol] + H2O [cytosol] + L methionine R oxide [extracellular space] → ADP [cytosol] + H+ [cytosol] + L methionine R oxide [cytosol] + Phosphate [cytosol] | several | - | ALHEKM_01205 or ALHEKM_04600 | -
METSabc: L methionine S oxide transport via ABC system | ATP [cytosol] + H2O [cytosol] + L Methionine S oxide [extracellular space] → ADP [cytosol] + H+ [cytosol] + L Methionine S oxide [cytosol] + Phosphate [cytosol] | several | - | ALHEKM_01205 or ALHEKM_04600 | -
METabc: L-methionine transport via ABC system | ATP [cytosol] + H2O [cytosol] + L-Methionine [extracellular space] → ADP [cytosol] + H+ [cytosol] + L-Methionine [cytosol] + Phosphate [cytosol] | several | - | ALHEKM_01205 or ALHEKM_04600 or ALHEKM_04863 or ALHEKM_06816 | -
MGt5: Magnesium transport in/out via permease (no H+) | Magnesium [cytosol] ⇌ Magnesium [extracellular space] | several | - | ALHEKM_05416 or ALHEKM_06965 | -
MNLpts: Mannitol transport via PEP:Pyr PTS | D-Mannitol [extracellular space] + Phosphoenolpyruvate [cytosol] → D-Mannitol 1-phosphate [cytosol] + Pyruvate [cytosol] | several | - | ALHEKM_06999 and ALHEKM_07000 | -
MNabc: Manganese transport via ABC system | ATP [cytosol] + H2O [cytosol] + Manganese [extracellular space] → ADP [cytosol] + H+ [cytosol] + Manganese [cytosol] + Phosphate [cytosol] | several | 3.6.3.35 | ALHEKM_06065 | -
MNt2: Manganese transport in via proton symport | H+ [extracellular space] + Manganese [extracellular space] → H+ [cytosol] + Manganese [cytosol] | several | - | ALHEKM_06287 | -
MOBDabc: Molybdate transport via ABC system | ATP [cytosol] + H2O [cytosol] + Molybdate [extracellular space] → ADP [cytosol] + H+ [cytosol] + Molybdate [cytosol] + Phosphate [cytosol] | several | 3.6.3.29 | ALHEKM_03726 or ALHEKM_04551 or ALHEKM_04565 or ALHEKM_04569 or (ALHEKM_03726 and ALHEKM_04227) | -
MSO3abc: Methanesulfonate transport via ABC system | ATP [cytosol] + H2O [cytosol] + Methanesulfonate [extracellular space] → ADP [cytosol] + H+ [cytosol] + Methanesulfonate [cytosol] + Phosphate [cytosol] | several | - | ALHEKM_01244 and ALHEKM_01245 | -
NIabc: Nickel transport via ABC system | ATP [cytosol] + H2O [cytosol] + Nickel [extracellular space] → ADP [cytosol] + H+ [cytosol] + Nickel [cytosol] + Phosphate [cytosol] | several | 3.6.3.24 | ALHEKM_01205 | -
NO3t2: Nitrate transport in via proton symport | H+ [extracellular space] + Nitrate [extracellular space] → H+ [cytosol] + Nitrate [cytosol] | several | - | ALHEKM_02687 | -
OCDCAt2pp: Octadecanoate transport via proton symport | H+ [periplasm] + Octadecanoate (n-C18:0) [periplasm] → H+ [cytosol] + Octadecanoate (n-C18:0) [cytosol] | several | - | ALHEKM_00488 or ALHEKM_05030 | -
OCDCEAt2pp: Octadecenoate transport via proton symport | H+ [periplasm] + Octadecenoate (n-C18:1) [periplasm] → H+ [cytosol] + Octadecenoate (n-C18:1) [cytosol] | several | - | ALHEKM_00488 or ALHEKM_05030 | -
PIabc: Phosphate transport via ABC system | ATP [cytosol] + H2O [cytosol] + Phosphate [extracellular space] → ADP [cytosol] + H+ [cytosol] + 2 Phosphate [cytosol] | several | 3.6.3.27 | ALHEKM_00745 or ALHEKM_03156 | -
PIt7: Phosphate transport in/out via three Na+ symporter | 3 Sodium [extracellular space] + Phosphate [extracellular space] → 3 Sodium [cytosol] + Phosphate [cytosol] | several | - | ALHEKM_02674 | -
PROHISGLUtr: Tripeptide Opp3 transport | ATP [cytosol] + H2O [cytosol] + Proline-histidine-glutamine tripeptide [extracellular space] → ADP [cytosol] + H+ [cytosol] + Phosphate [cytosol] + Proline-histidine-glutamine tripeptide [cytosol] | several | - | ALHEKM_01198 and ALHEKM_01885 and ALHEKM_01956 | -
PROabc: L-proline transport via ABC system | ATP [cytosol] + H2O [cytosol] + L-Proline [extracellular space] → ADP [cytosol] + H+ [cytosol] + Phosphate [cytosol] + L-Proline [cytosol] | several | - | ALHEKM_00156 or ALHEKM_04405 or ALHEKM_04863 or ALHEKM_06816 | -
PTRCabc: Putrescine transport via ABC system | ATP [cytosol] + H2O [cytosol] + Putrescine [extracellular space] → ADP [cytosol] + H+ [cytosol] + Phosphate [cytosol] + Putrescine [cytosol] | several | 3.6.3.31 | ALHEKM_02391 or ALHEKM_06747 or ALHEKM_06944 or ALHEKM_07051 or (ALHEKM_01991 and ALHEKM_06944) or (ALHEKM_06550 and ALHEKM_06944 and ALHEKM_06945) | -
AGMPTRCtpp: Agmatine/putrescine antiporter (periplasm) | Agmatine [periplasm] + Putrescine [cytosol] ⇌ Agmatine [cytosol] + Putrescine [periplasm] | several | - | - | -
RMNabc: L-rhamnose transport (ATP-dependent) | ATP [cytosol] + H2O [cytosol] + L-Rhamnose [extracellular space] → ADP [cytosol] + H+ [cytosol] + Phosphate [cytosol] + L-Rhamnose [cytosol] | several | - | ALHEKM_05229 and ALHEKM_05230 | -
SERGLUGLNtr: Tripeptide transport | ATP [cytosol] + H2O [cytosol] + Serine-glutamine-glycine tripeptide [extracellular space] → ADP [cytosol] + H+ [cytosol] + Phosphate [cytosol] + Serine-glutamine-glycine tripeptide [cytosol] | several | - | ALHEKM_01198 and ALHEKM_01885 and ALHEKM_01956 | -
SERabcpp: L-serine transport via ABC system (periplasm) | ATP [cytosol] + H2O [cytosol] + L-Serine [periplasm] → ADP [cytosol] + H+ [cytosol] + Phosphate [cytosol] + L-Serine [cytosol] | several | - | ALHEKM_01461 and ALHEKM_02884 and ALHEKM_07007 | -
SKMt2 | H+ [extracellular space] + Shikimate [extracellular space] → H+ [cytosol] + Shikimate [cytosol] | several | - | ALHEKM_01656 | -
SMIA1abc: Siderophore Mediated Iron Acquisition: Staphyloferrin A transport via ABC | ATP [cytosol] + H2O [cytosol] + Iron bound extracellular staphyloferrin B [extracellular space] → ADP [cytosol] + Fe2+ [cytosol] + H+ [cytosol] + Phosphate [cytosol] + Staphyloferrin B [cytosol] | several | - | ALHEKM_03306 | -
SMIA2abc: Siderophore Mediated Iron Acquisition: Staphyloferrin B transport via ABC | ATP [cytosol] + H2O [cytosol] + Iron bound extracellular staphyloferrin A [extracellular space] → ADP [cytosol] + Fe2+ [cytosol] + H+ [cytosol] + Phosphate [cytosol] + Staphyloferrin A [cytosol] | several | - | ALHEKM_03306 | -
SMIA1Eabc: Siderophore Mediated Iron Acquisition: Staphyloferrin A export | ATP [cytosol] + H2O [cytosol] + Staphyloferrin A [cytosol] → ADP [cytosol] + H+ [cytosol] + Phosphate [cytosol] + Staphyloferrin A [extracellular space] | several | - | ALHEKM_03306 | -
STFRNAt | Staphyloferrin A [cytosol] → Staphyloferrin A [extracellular space] | several | - | ALHEKM_05953 | -
SO4t2: Sulfate transport in via proton symport | H+ [extracellular space] + Sulfate [extracellular space] → H+ [cytosol] + Sulfate [cytosol] | several | - | ALHEKM_04908 | -
SPMDabc: Spermidine transport via ABC system | ATP [cytosol] + H2O [cytosol] + Spermidine [extracellular space] → ADP [cytosol] + H+ [cytosol] + Phosphate [cytosol] + Spermidine [cytosol] | several | 3.6.3.31 | ALHEKM_06944 or ALHEKM_07051 or (ALHEKM_01991 and ALHEKM_06944) | -
SUCRabcpp_syn: Sucrose ABC transporter (periplasm) | ATP [cytosol] + H2O [cytosol] + Sucrose [periplasm] → ADP [cytosol] + H+ [cytosol] + Phosphate [cytosol] + Sucrose [cytosol] | several | - | ALHEKM_02839 and ALHEKM_06375 | -
SUCpts: Sucrose transport via PEP:Pyr PTS | Phosphoenolpyruvate [cytosol] + Sucrose [extracellular space] → Pyruvate [cytosol] + Sucrose 6-phosphate [cytosol] | several | - | ALHEKM_06999 and ALHEKM_07000 | -
SULAabc: Sulfoacetate transport via ABC system | ATP [cytosol] + H2O [cytosol] + Sulfoacetate [extracellular space] → ADP [cytosol] + H+ [cytosol] + Phosphate [cytosol] + Sulfoacetate [cytosol] | several | - | ALHEKM_01244 and ALHEKM_01245 | -
SULabc: Sulfate transport via ABC system | ATP [cytosol] + H2O [cytosol] + Sulfate [extracellular space] → ADP [cytosol] + H+ [cytosol] + Phosphate [cytosol] + Sulfate [cytosol] | several | 3.6.3.25 | ALHEKM_01990 or ALHEKM_03726 or (ALHEKM_00894 and ALHEKM_04279) or (ALHEKM_03726 and ALHEKM_04227) or (ALHEKM_03716 and ALHEKM_03717 and ALHEKM_03718) | -
St: Sulfur diffusion | Sulfur [extracellular space] ⇌ Sulfur [cytosol] | several | - | none (spontaneous) | -
TARTRt7: Tartrate/succinate antiporter | Succinate [cytosol] + L-tartrate [extracellular space] ⇌ Succinate [extracellular space] + L-tartrate [cytosol] | several | - | - | -
TAURabc: Taurine transport via ABC system | ATP [cytosol] + H2O [cytosol] + Taurine [extracellular space] → ADP [cytosol] + H+ [cytosol] + Phosphate [cytosol] + Taurine [cytosol] | several | 3.6.3.36 | ALHEKM_02290 or ALHEKM_02291 or ALHEKM_06808 or (ALHEKM_01244 and ALHEKM_01245) or (ALHEKM_01784 and ALHEKM_03728 and ALHEKM_03729) or (ALHEKM_01784 and ALHEKM_03729 and ALHEKM_03731) | -
TCBt2pp: Tricarballylate transport in via proton symport | H+ [periplasm] + Tricarballylate [periplasm] → H+ [cytosol] + Tricarballylate [cytosol] | several | - | - | -
TREabc: Trehalose  transport via ABC system | ATP [cytosol] + H2O [cytosol] + Trehalose [extracellular space] → ADP [cytosol] + H+ [cytosol] + Phosphate [cytosol] + Trehalose [cytosol] | several | - | ALHEKM_01190 or (ALHEKM_01192 and ALHEKM_05888 and ALHEKM_06375) | -
TREpts: Trehalose transport via PEP:Pyr PTS | Phosphoenolpyruvate [cytosol] + Trehalose [extracellular space] → Pyruvate [cytosol] + Alpha,alpha'-Trehalose 6-phosphate [cytosol] | several | 2.7.1.69 | ALHEKM_06999 and ALHEKM_07000 | -
TSULP: Thiosulfate permease | H+ [extracellular space] + Thiosulfate [extracellular space] → H+ [cytosol] + Thiosulfate [cytosol] | several | - | ALHEKM_01247 | -
TSULabc: Thiosulfate transport via ABC system | ATP [cytosol] + H2O [cytosol] + Thiosulfate [extracellular space] → ADP [cytosol] + H+ [cytosol] + Phosphate [cytosol] + Thiosulfate [cytosol] | several | 3.6.3.25 | ALHEKM_03726 or (ALHEKM_00894 and ALHEKM_04279) or (ALHEKM_03726 and ALHEKM_04227) | -
URAt2: Uracil transport in via proton symport | H+ [extracellular space] + Uracil [extracellular space] → H+ [cytosol] + Uracil [cytosol] | several | - | ALHEKM_06592 | -
VALabc: L-valine transport via ABC system | ATP [cytosol] + H2O [cytosol] + L-Valine [extracellular space] → ADP [cytosol] + H+ [cytosol] + Phosphate [cytosol] + L-Valine [cytosol] | several | - | ALHEKM_04863 or ALHEKM_06816 or (ALHEKM_02015 and ALHEKM_02017 and ALHEKM_04396 and ALHEKM_05808 and ALHEKM_07144) | -
XYLabc: D-xylose transport via ABC system | ATP [cytosol] + H2O [cytosol] + D-Xylose [extracellular space] → ADP [cytosol] + H+ [cytosol] + Phosphate [cytosol] + D-Xylose [cytosol] | several | - | (ALHEKM_05229 and ALHEKM_05556) or (ALHEKM_04623 and ALHEKM_07035 and ALHEKM_07036) | -
ACTNabc: Acetoin transport via ABC system | R Acetoin [extracellular space] + ATP [cytosol] + H2O [cytosol] → R Acetoin [cytosol] + ADP [cytosol] + H+ [cytosol] + Phosphate [cytosol] | several | - | ALHEKM_04031 or (ALHEKM_01947 and ALHEKM_04031) | -
ACTNabc1: Acetoin efflux  via ABC system | R Acetoin [cytosol] + ATP [cytosol] + H2O [cytosol] → R Acetoin [extracellular space] + ADP [cytosol] + H+ [cytosol] + Phosphate [cytosol] | several | - | ALHEKM_01947 and ALHEKM_04031 | -
COBALTt5: Cobalt (Co+2) transport via diffusion (extracellular to cytoplasm) | Co2+ [cytosol] ⇌ Co2+ [extracellular space] | several | - | ALHEKM_06965 | -
COabc: Cobalt transport via ABC system | ATP [cytosol] + Co2+ [extracellular space] + H2O [cytosol] → ADP [cytosol] + Co2+ [cytosol] + H+ [cytosol] + Phosphate [cytosol] | several | - | ALHEKM_02569 | -
RIBabc: D-ribose transport via ABC system | ATP [cytosol] + H2O [cytosol] + D-Ribose [extracellular space] → ADP [cytosol] + H+ [cytosol] + Phosphate [cytosol] + D-Ribose [cytosol] | several | 3.6.3.17 | ALHEKM_02874 or ALHEKM_05272 or ALHEKM_07036 or (ALHEKM_01193 and ALHEKM_06377) or (ALHEKM_01192 and ALHEKM_05888 and ALHEKM_06375) or (ALHEKM_02873 and ALHEKM_02874 and ALHEKM_07035) or (ALHEKM_02874 and ALHEKM_05272 and ALHEKM_07037) | -
RIBabc1: D ribose transport out via ABC system | ATP [cytosol] + H2O [cytosol] + D-Ribose [cytosol] → ADP [cytosol] + H+ [cytosol] + Phosphate [cytosol] + D-Ribose [extracellular space] | several | - | ALHEKM_02873 and ALHEKM_02874 and ALHEKM_07035 | -
ZN2t4: Zinc transport out via antiport | H+ [extracellular space] + Potassium [extracellular space] + Zinc [cytosol] → H+ [cytosol] + Potassium [cytosol] + Zinc [extracellular space] | several | - | ALHEKM_01700 | -
ZNabc: Zinc transport via ABC system | ATP [cytosol] + H2O [cytosol] + Zinc [extracellular space] → ADP [cytosol] + H+ [cytosol] + Phosphate [cytosol] + Zinc [cytosol] | several | 3.6.3.5 | ALHEKM_01588 | -
Boundary reactions, cytosol, both ways: Arsenite.
Boundary reactions, extracellular space, both ways: 1-deoxy-D-xylulose; 3-[(3aS,4S,5R,7aS)-5-hydroxy-7a-methyl-1-oxo-octahydro-1H-indene-4-carboxylate.
Boundary reactions, cytosol, leaves the system: Staphyloferrin B.
Boundary reactions, extracellular space, leaves the system: Tricarballylate.